AGORA2 Escherichia coli P0305260 6: Nucleotide interconversion
Organism: Escherichia coli P0305260 6
73 reactions and 47 genes.

1. Adenylate Kinase, EC 2.7.4.3
   AMP + ATP ⇌ 2 ADP  (cytosol)
   Genes: 1116080.3.530_17.peg

2. adenylate kinase (Inorganic triphosphate), EC 2.7.4.3
   AMP + triphosphate(5-) ⇌ ADP + Diphosphate  (cytosol)
   Genes: ECP03052606_RS02670

3. Adentylate Kinase (GTP), EC 2.7.4.10, 2.7.4.4
   AMP + GTP ⇌ ADP + GDP  (cytosol)
   Genes: 1116080.3.530_17.peg

4. Adenylate Cyclase, EC 4.6.1.1
   ATP → 3,5-cyclic AMP(1-) + Diphosphate  (cytosol)
   Genes: (ECP03052606_RS20385 or ECP03052606_RS16380) or (ECP03052606_RS20385 or ECP03052606_RS16380)

5. ADPribose Diphosphatase, EC 3.6.1.13
   ADPribose + H2O → AMP + 2 H+ + alpha-D-Ribose 5-phosphate  (cytosol)
   Genes: ECP03052606_RS16265

6. AMP nucleosidase, EC 3.2.2.4
   AMP + H2O → Adenine + alpha-D-Ribose 5-phosphate  (cytosol)
   Genes: ECP03052606_RS10830

7. adenine deaminase, EC 3.5.4.2
   Adenine + H2O + H+ → Hypoxanthine + Ammonium  (cytosol)
   Genes: ECP03052606_RS19680

8. hypoxanthine dehydrogenase, EC 1.17.1.4
   H2O + Hypoxanthine + NAD+ → H+ + NADH + Xanthine  (cytosol)
   Genes: ECP03052606_RS01745 or ECP03052606_RS15285 or ECP03052606_RS15290 or ECP03052606_RS15295

9. Purine-Nucleoside Phosphorylase (Xanthosine), EC 2.4.2.-, 2.4.2.1
   phosphate + xanthosine ⇌ alpha-D-Ribose 1-phosphate + Xanthine  (cytosol)
   Genes: ECP03052606_RS23490 or ECP03052606_RS12990

10. Purine-Nucleoside Phosphorylase (Adenosine), EC 2.4.2.1
   Adenosine + phosphate ⇌ Adenine + alpha-D-Ribose 1-phosphate  (cytosol)
   Genes: ECP03052606_RS23490 or ECP03052606_RS12990

11. Ap4A hydrolase, EC 3.6.1.41
   P(1),P(4)-bis(5-adenosyl) tetraphosphate(4-) + H2O → 2 ADP + 2 H+  (cytosol)
   Genes: ECP03052606_RS00185

12. 3, 5-Bisphosphate Nucleotidase, EC 3.1.3.7, 3.1.3.97
   H2O + adenosine 3,5-bismonophosphate(4-) → AMP + phosphate  (cytosol)
   Genes: ECP03052606_RS22595

13. ATPcytidine 5-Phosphotransferase, EC 2.7.1.213, 2.7.1.48
   ATP + Cytidine → ADP + CMP + H+  (cytosol)
   Genes: ECP03052606_RS11255

14. cytidine kinase (GTP), EC 2.7.1.213, 2.7.1.48
   Cytidine + GTP → CMP + GDP + H+  (cytosol)
   Genes: ECP03052606_RS11255

15. Cytidylate Kinase (CMP), EC 2.7.4.14, 2.7.4.25
   ATP + CMP ⇌ ADP + CDP  (cytosol)
   Genes: ECP03052606_RS05090

16. adenylate kinase (CTP)
   AMP + CTP ⇌ ADP + CDP  (cytosol)
   Genes: 1116080.3.530_17.peg

17. Nucleoside-Diphosphate Kinase (ATP:CDP), EC 2.7.4.6
   ATP + CDP ⇌ ADP + CTP  (cytosol)
   Genes: ECP03052606_RS13565

18. dCTP deaminase, EC 3.5.4.13
   CTP + H2O + H+ → Ammonium + UTP  (cytosol)
   Genes: ECP03052606_RS11250

19. CTP Synthase (NH3), EC 6.3.4.2
   ATP + Ammonium + UTP → ADP + CTP + 2 H+ + phosphate  (cytosol)
   Genes: ECP03052606_RS14885

20. ribonucleoside-triphosphate reductase (CTP), EC 1.17.4.2
   CTP + Reduced thioredoxin → dCTP + H2O + Oxidized thioredoxin  (cytosol)
   Genes: ECP03052606_RS22695

21. adenylate kinase (dCTP)
   AMP + dCTP ⇌ ADP + dCDP  (cytosol)
   Genes: 1116080.3.530_17.peg

22. Cytidylate Kinase (dCMP), EC 2.7.4.13, 2.7.4.14, 2.7.4.25
   ATP + dCMP ⇌ ADP + dCDP  (cytosol)
   Genes: ECP03052606_RS05090

23. Nucleoside-Diphosphate Kinase (ATP:dCDP), EC 2.7.4.6
   ATP + dCDP ⇌ ADP + dCTP  (cytosol)
   Genes: ECP03052606_RS13565

24. dCTP deaminase, EC 3.5.4.13
   dCTP + H2O + H+ → dUTP + Ammonium  (cytosol)
   Genes: ECP03052606_RS11250

25. adenylate kinase (dUTP)
   AMP + dUTP ⇌ ADP + dUDP  (cytosol)
   Genes: 1116080.3.530_17.peg

26. Nucleoside-Diphosphate Kinase (ATP:dUDP), EC 2.7.4.6
   ATP + dUDP ⇌ ADP + dUTP  (cytosol)
   Genes: ECP03052606_RS13565

27. UTPcytidine 5-phosphotransferase, EC 2.7.1.48
   Cytidine + UTP → CMP + H+ + UDP  (cytosol)
   Genes: ECP03052606_RS11255

28. Nucleoside-Diphosphate Kinase (ATP:UDP), EC 2.7.4.6
   ATP + UDP ⇌ ADP + UTP  (cytosol)
   Genes: 1116080.3.2627_16.peg

29. ribonucleoside-triphosphate reductase (UTP), EC 1.17.4.2
   Reduced thioredoxin + UTP → dUTP + H2O + Oxidized thioredoxin  (cytosol)
   Genes: ECP03052606_RS22695

30. Uridine triphosphate:AMP phosphotransferase, EC 2.7.4.10
   AMP + UTP ⇌ ADP + UDP  (cytosol)
   Genes: 1116080.3.530_17.peg

31. Ribonucleoside-Diphosphate Reductase (CDP), EC 1.17.4.1
   CDP + Reduced thioredoxin → dCDP + H2O + Oxidized thioredoxin  (cytosol)
   Genes: ECP03052606_RS12110 or (ECP03052606_RS14235 and ECP03052606_RS14230 and ECP03052606_RS14225) or ECP03052606_RS12105

32. Deoxyguanylate Kinase (dGMP:ATP), EC 2.7.4.12, 2.7.4.13, 2.7.4.8
   ATP + dGMP ⇌ ADP + dGDP  (cytosol)
   Genes: ECP03052606_RS19370 or ECP03052606_RS21915

33. adenylate kinase (dGTP)
   AMP + dGTP ⇌ ADP + dGDP  (cytosol)
   Genes: 1116080.3.530_17.peg

34. Nucleoside-Diphosphate Kinase (ATP:dGDP), EC 2.7.4.6
   ATP + dGDP ⇌ ADP + dGTP  (cytosol)
   Genes: ECP03052606_RS13565

35. Deoxyuridine Kinase (ATP:Deoxyuridine), EC 2.7.1.145, 2.7.1.21
   ATP + Deoxyuridine → ADP + dUMP + H+  (cytosol)
   Genes: ECP03052606_RS07010

36. Thymidylate Synthase, EC 2.1.1.45
   dUMP + 5,10-Methylenetetrahydrofolate → 7,8-Dihydrofolate + dTMP  (cytosol)
   Genes: 1116080.3.2934_20.peg

37. DTMP Kinase, EC 2.7.4.12, 2.7.4.13, 2.7.4.9
   ATP + dTMP → ADP + dTDP  (cytosol)
   Genes: ECP03052606_RS06075

38. adenylate kinase (dTTP)
   AMP + dTTP ⇌ ADP + dTDP  (cytosol)
   Genes: 1116080.3.530_17.peg

39. Nucleoside-Diphosphate Kinase (ATP:dTDP), EC 2.7.4.6
   ATP + dTDP ⇌ ADP + dTTP  (cytosol)
   Genes: ECP03052606_RS13565

40. Deoxyuridine Phosphorylase, EC 2.4.2.1, 2.4.2.2, 2.4.2.3, 2.4.2.4
   Deoxyuridine + phosphate ⇌ 2-Deoxy-D-ribose 1-phosphate + uracil  (cytosol)
   Genes: ECP03052606_RS23490

41. guanosine-5-triphosphate,3-diphosphate diphosphatase, EC 3.6.1.40
   Guanosine 3-diphosphate 5-triphosphate + H2O → H+ + phosphate + Guanosine 3,5-bis(diphosphate)  (cytosol)
   Genes: ECP03052606_RS20240

42. guanosine-3,5-bis(diphosphate) 3-diphosphatase, EC 3.1.7.2
   H2O + Guanosine 3,5-bis(diphosphate) → GDP + Diphosphate  (cytosol)
   Genes: ECP03052606_RS14905 or ECP03052606_RS19380

43. Inosine hydrolase, EC 3.2.2.8
   H2O + Inosine → Hypoxanthine + D-ribose  (cytosol)
   Genes: ECP03052606_RS11730 or ECP03052606_RS00075

44. Nucleoside-Diphosphate Kinase (ATP:GDP), EC 2.7.4.6
   ATP + GDP ⇌ ADP + GTP  (cytosol)
   Genes: ECP03052606_RS13565

45. 5-Nucleotidase (dAMP), EC 3.1.3.5, 3.1.3.89
   dAMP(2-) + H2O → 2-deoxyadenosine + phosphate  (cytosol)
   Genes: ECP03052606_RS02700

46. Deoxyadenosine Deaminase, EC 3.5.4.4
   2-deoxyadenosine + H2O + H+ → Deoxyinosine + Ammonium  (cytosol)
   Genes: ECP03052606_RS08715

47. 5-Nucleotidase (AMP), EC 3.1.3.5
   AMP + H2O → Adenosine + phosphate  (cytosol)
   Genes: ECP03052606_RS02700

48. 5-Nucleotidase (dGMP), EC 3.1.3.5, 3.1.3.89
   dGMP + H2O → Deoxyguanosine + phosphate  (cytosol)
   Genes: ECP03052606_RS02700

49. Ribonucleoside-Diphosphate Reductase (ADP), EC 1.17.4.1
   ADP + Reduced thioredoxin → dADP + H2O + Oxidized thioredoxin  (cytosol)
   Genes: ECP03052606_RS12110 or (ECP03052606_RS14230 and ECP03052606_RS14225 and ECP03052606_RS14235) or ECP03052606_RS12105

50. adenylate kinase (dATP)
   AMP + dATP ⇌ ADP + dADP  (cytosol)
   Genes: 1116080.3.530_17.peg

51. guanylate kinase (GMPdATP), EC 2.7.4.8
   dATP + GMP ⇌ dADP + GDP  (cytosol)
   Genes: ECP03052606_RS19370 or ECP03052606_RS21915

52. Nucleoside-Diphosphate Kinase (ATP:dADP), EC 2.7.4.6
   ATP + dADP ⇌ ADP + dATP  (cytosol)
   Genes: ECP03052606_RS13565

53. ATP:AMP Phosphotransferase Ec:2.7.4.11
   ATP + dAMP(2-) ⇌ ADP + dADP  (cytosol)
   Genes: ECP03052606_RS02670

54. Ribonucleoside-Diphosphate Reductase (GDP), EC 1.17.4.1
   GDP + Reduced thioredoxin → dGDP + H2O + Oxidized thioredoxin  (cytosol)
   Genes: ECP03052606_RS12110 or (ECP03052606_RS14235 and ECP03052606_RS14225 and ECP03052606_RS14230) or ECP03052606_RS12105

55. Ribonucleoside-Diphosphate Reductase (UDP), EC 1.17.4.1
   Reduced thioredoxin + UDP → dUDP + H2O + Oxidized thioredoxin  (cytosol)
   Genes: ECP03052606_RS12110 or (ECP03052606_RS14230 and ECP03052606_RS14225 and ECP03052606_RS14235) or ECP03052606_RS12105

56. ribonucleoside-triphosphate reductase (ATP), EC 1.17.4.2
   ATP + Reduced thioredoxin → dATP + H2O + Oxidized thioredoxin  (cytosol)
   Genes: ECP03052606_RS22695

57. ribonucleoside-triphosphate reductase (GTP), EC 1.17.4.2
   GTP + Reduced thioredoxin → dGTP + H2O + Oxidized thioredoxin  (cytosol)
   Genes: ECP03052606_RS22695

58. Sulfate Adenylyltransferase, EC 2.7.7.4
   ATP + H+ + sulfate → 5-adenylyl sulfate(2-) + Diphosphate  (cytosol)
   Genes: 1116080.3.2853_9.peg or 1116080.3.2854_10.peg

59. Adenylyl-Sulfate Kinase, EC 2.7.1.25
   5-adenylyl sulfate(2-) + ATP → ADP + H+ + Phosphoadenosine phosphosulfate  (cytosol)
   Genes: 1116080.3.2852.peg

60. Thymidine Kinase (ATP:Thymidine), EC 2.7.1.145, 2.7.1.21
   ATP + Thymidine → ADP + dTMP + H+  (cytosol)
   Genes: ECP03052606_RS07010

61. UMP Kinase, EC 2.7.4.14, 2.7.4.22, 2.7.4.4
   ATP + UMP ⇌ ADP + UDP  (cytosol)

62. Adenylosuccinate Synthase, EC 6.3.4.4
   L-aspartate + GTP + IMP → N6-(1,2-Dicarboxyethyl)-AMP + GDP + 2 H+ + phosphate  (cytosol)
   Genes: 1116080.3.4401.peg

63. ITPcytidine 5-phosphotransferase, EC 2.7.4.14
   Cytidine + ITP(3-) → CMP + H+ + IDP(3-)  (cytosol)
   Genes: ECP03052606_RS05090

64. Nucleoside-Diphosphate Kinase (ATP:IDP), EC 2.7.4.6
   ATP + IDP(3-) ⇌ ADP + ITP(3-)  (cytosol)
   Genes: ECP03052606_RS13565

65. Guanylate Kinase (GMP:ATP), EC 2.7.4.8
   ATP + GMP ⇌ ADP + GDP  (cytosol)
   Genes: ECP03052606_RS19370 or ECP03052606_RS21915

66. GMP Reductase, EC 1.7.1.7
   GMP + 2 H+ + NADPH → IMP + NADP+ + Ammonium  (cytosol)
   Genes: 1116080.3.90.peg

67. IMP Dehydrogenase, EC 1.1.1.205
   H2O + IMP + NAD+ → H+ + NADH + Xanthosine 5-phosphate  (cytosol)
   Genes: 1116080.3.2615_19.peg

68. GMP Synthase, EC 6.3.5.2
   ATP + L-glutamine + H2O + Xanthosine 5-phosphate → AMP + L-glutamate + GMP + 2 H+ + Diphosphate  (cytosol)
   Genes: 1116080.3.2616_17.peg

69. 5-Nucleotidase (GMP), EC 3.1.3.5
   GMP + H2O → Guanosine + phosphate  (cytosol)
   Genes: ECP03052606_RS02700

70. Guanosine ribohydrolase, EC 3.2.2.1
   Guanosine + H2O → Guanine + D-ribose  (cytosol)
   Genes: ECP03052606_RS11730 or ECP03052606_RS00075

71. guanosine kinase, EC 2.7.1.73
   ATP + Guanosine → ADP + GMP + H+  (cytosol)
   Genes: ECP03052606_RS02685

72. 5-Nucleotidase (XMP), EC 3.1.3.5
   H2O + Xanthosine 5-phosphate → phosphate + xanthosine  (cytosol)
   Genes: ECP03052606_RS02700

73. Xanthosine hydrolase, EC 3.2.2.8
   H2O + xanthosine → D-ribose + Xanthine  (cytosol)
   Genes: ECP03052606_RS11730 or ECP03052606_RS00075

Genes: ECP03052606_RS19680, 1116080.3.530_17.peg, ECP03052606_RS02670, ECP03052606_RS20385, ECP03052606_RS16380, ECP03052606_RS16265, 1116080.3.2852.peg, 1116080.3.4401.peg, ECP03052606_RS10830, ECP03052606_RS00185, ECP03052606_RS22595, ECP03052606_RS14885, ECP03052606_RS11255, ECP03052606_RS05090, ECP03052606_RS08715, ECP03052606_RS11250, ECP03052606_RS19370, ECP03052606_RS21915, ECP03052606_RS06075, ECP03052606_RS07010, ECP03052606_RS23490, 1116080.3.90.peg, 1116080.3.2616_17.peg, ECP03052606_RS11730, ECP03052606_RS00075, ECP03052606_RS02685, ECP03052606_RS20240, ECP03052606_RS01745, ECP03052606_RS15285, ECP03052606_RS15290, ECP03052606_RS15295, 1116080.3.2615_19.peg, ECP03052606_RS13565, 1116080.3.2627_16.peg, ECP03052606_RS02700, ECP03052606_RS14905, ECP03052606_RS19380, ECP03052606_RS12990, ECP03052606_RS12110, ECP03052606_RS14230, ECP03052606_RS14225, ECP03052606_RS14235, ECP03052606_RS12105, ECP03052606_RS22695, 1116080.3.2853_9.peg, 1116080.3.2854_10.peg, 1116080.3.2934_20.peg